A KEGG organism pathway
Organism: Paenimyroides ceti (Prokaryotes > Bacteria > Bacteroidota > Paenimyroides)
Derived from the reference map by orthology, which does not show that the pathway is active here.
Only part of this genome's gene assignments is listed here.

Reactions
* Acetyl-CoA <=> Malonyl-CoA. ATP + Acetyl-CoA + HCO3- <=> ADP + Orthophosphate + Malonyl-CoA (R00742, EC 6.4.1.2). Catalysed by acetyl-CoA carboxylase, biotin carboxylase subunit: accC (ACKVMI_11155); acetyl-CoA carboxylase carboxyl transferase subunit beta: accD (ACKVMI_07560).
* (R)-Methylmalonyl-CoA <=> Succinyl-CoA (R00833, EC 5.4.99.2). Catalysed by methylmalonyl-CoA mutase: scpA (ACKVMI_12125).
* Fumarate <=> (S)-Malate. (S)-Malate <=> Fumarate + H2O (R01082, EC 4.2.1.2). Catalysed by fumarate hydratase, class II: fumC (ACKVMI_06715).
* Succinate <=> Succinyl-CoA. ATP + Succinate + CoA <=> ADP + Orthophosphate + Succinyl-CoA (R00405, EC 6.2.1.5). Catalysed by succinyl-CoA synthetase alpha subunit: sucD (ACKVMI_04080); succinyl-CoA synthetase beta subunit: sucC (ACKVMI_14530).
* D-Erythrose 4-phosphate + D-Fructose 6-phosphate <=> Sedoheptulose 7-phosphate + D-Glyceraldehyde 3-phosphate. Sedoheptulose 7-phosphate + D-Glyceraldehyde 3-phosphate <=> D-Erythrose 4-phosphate + D-Fructose 6-phosphate (R08575, EC 2.2.1.2). Catalysed by transaldolase: fsa (ACKVMI_03170).
* Glycine <=> L-Serine. 5,10-Methylenetetrahydrofolate + Glycine + H2O <=> Tetrahydrofolate + L-Serine (R00945, EC 2.1.2.1). Catalysed by glycine hydroxymethyltransferase: glyA (ACKVMI_14805).
* Acetate <=> Acetyl-CoA. ATP + Acetate + CoA <=> AMP + Diphosphate + Acetyl-CoA (R00235, EC 6.2.1.1). Catalysed by acetyl-CoA synthetase: acs (ACKVMI_00745).
* L-Aspartate <=> 4-Phospho-L-aspartate. ATP + L-Aspartate <=> ADP + 4-Phospho-L-aspartate (R00480, EC 2.7.2.4). Catalysed by bifunctional aspartokinase / homoserine dehydrogenase 1: thrA (ACKVMI_09270).
* Oxaloacetate <=> Phosphoenolpyruvate. ATP + Oxaloacetate <=> ADP + Phosphoenolpyruvate + CO2 (R00341, EC 4.1.1.49). Catalysed by phosphoenolpyruvate carboxykinase (ATP): pckA (ACKVMI_08445).
* Pyruvate <=> Phosphoenolpyruvate. ATP + Pyruvate <=> ADP + Phosphoenolpyruvate (R00200, EC 2.7.1.40). Catalysed by pyruvate kinase: pyk (ACKVMI_09925).
* Pyruvate <=> Acetyl-CoA. Pyruvate + CoA + NAD+ <=> Acetyl-CoA + CO2 + NADH + H+ (R00209, EC 1.2.1.104). Catalysed by pyruvate dehydrogenase E1 component subunit alpha: pdhA (ACKVMI_08420); dihydrolipoyl dehydrogenase: lpdA (ACKVMI_00475), lpdA (ACKVMI_06265).
* 2-Oxoglutarate <=> Succinyl-CoA. 2-Oxoglutarate + CoA + NAD+ <=> Succinyl-CoA + CO2 + NADH + H+ (R08549, EC 1.2.1.105). Catalysed by dihydrolipoyl dehydrogenase: lpdA; 2-oxoglutarate dehydrogenase E2 component (dihydrolipoamide succinyltransferase): odhB (ACKVMI_08100).
* L-Glutamate <=> L-Glutamyl-tRNA(Glu). tRNA(Glu) + L-Glutamate + ATP <=> L-Glutamyl-tRNA(Glu) + Diphosphate + AMP (R05578, EC 6.1.1.17). Catalysed by glutamyl-tRNA synthetase: gltX (ACKVMI_10425).
* L-Glutamyl-tRNA(Glu) <=> (S)-4-Amino-5-oxopentanoate. L-Glutamyl-tRNA(Glu) + NADPH + H+ <=> (S)-4-Amino-5-oxopentanoate + tRNA(Glu) + NADP+ (R04109, EC 1.2.1.70). Catalysed by glutamyl-tRNA reductase: hemA (ACKVMI_12245).
* 5-Aminolevulinate <=> Porphobilinogen. 2 5-Aminolevulinate <=> Porphobilinogen + 2 H2O (R00036, EC 4.2.1.24). Catalysed by porphobilinogen synthase: hemB (ACKVMI_12215).
* L-Serine <=> 5,10-Methylenetetrahydromethanopterin. L-Serine + 5,6,7,8-Tetrahydromethanopterin <=> 5,10-Methylenetetrahydromethanopterin + Glycine + H2O (R09099, EC 2.1.2.1). Catalysed by glycine hydroxymethyltransferase: glyA.
* Urea <=> HCO3- + Ammonia. Urea + 2 H2O <=> HCO3- + 2 Ammonia (R13420, EC 3.5.1.5). Catalysed by urease subunit alpha: ureC (ACKVMI_13270).
* L-Homoserine <=> L-Aspartate 4-semialdehyde. L-Homoserine + NAD+ <=> L-Aspartate 4-semialdehyde + NADH + H+ (R01773, EC 1.1.1.3). Catalysed by bifunctional aspartokinase / homoserine dehydrogenase 1: thrA.
* L-Homoserine <=> L-Aspartate 4-semialdehyde. L-Homoserine + NADP+ <=> L-Aspartate 4-semialdehyde + NADPH + H+ (R01775, EC 1.1.1.3). Catalysed by bifunctional aspartokinase / homoserine dehydrogenase 1: thrA.
* 2,3,4,5-Tetrahydrodipicolinate <=> (2S,4S)-4-Hydroxy-2,3,4,5-tetrahydrodipicolinate. 2,3,4,5-Tetrahydrodipicolinate + NAD+ + H2O <=> (2S,4S)-4-Hydroxy-2,3,4,5-tetrahydrodipicolinate + NADH + H+ (R04198, EC 1.17.1.8). Catalysed by 4-hydroxy-tetrahydrodipicolinate reductase: dapB (ACKVMI_01600), dapB (ACKVMI_05600).
* 2,3,4,5-Tetrahydrodipicolinate <=> (2S,4S)-4-Hydroxy-2,3,4,5-tetrahydrodipicolinate. 2,3,4,5-Tetrahydrodipicolinate + NADP+ + H2O <=> (2S,4S)-4-Hydroxy-2,3,4,5-tetrahydrodipicolinate + NADPH + H+ (R04199, EC 1.17.1.8). Catalysed by 4-hydroxy-tetrahydrodipicolinate reductase: dapB.

The pathway described above: Microbial metabolism in diverse environments - Paenimyroides ceti
KEGG pathway pcet01120
Class: Pathway map
